Metabolic pathways - Chloroflexus aurantiacus (part 6 of 8)
KEGG pathway cau01100
Organism: Chloroflexus aurantiacus (Prokaryotes > Bacteria > Chloroflexota > Chloroflexus)
Genes are placed on KEGG's reference pathway by orthology. The organism may not use every step.

## Further reactions
* (S)-1-Pyrroline-5-carboxylate <=> L-Proline. L-Proline + NAD+ <=> (S)-1-Pyrroline-5-carboxylate + NADH + H+ (R01248, EC 1.5.1.2). Catalysed by pyrroline-5-carboxylate reductase: Caur_2241.
* delta-Carotene <=> alpha-Carotene (R06962, EC 5.5.1.19). Catalysed by lycopene beta-cyclase: Caur_1819.
* 3-(Methylthio)propanoate <=> 3-(Methylthio)propanoyl-CoA. ATP + 3-(Methylthio)propanoate + CoA <=> AMP + Diphosphate + 3-(Methylthio)propanoyl-CoA (R10820, EC 6.2.1.44). Catalysed by 3-(methylthio)propionyl---CoA ligase: Caur_1888.
* Prephenate <=> 3-(4-Hydroxyphenyl)pyruvate. Prephenate + NAD+ <=> 3-(4-Hydroxyphenyl)pyruvate + CO2 + NADH + H+ (R01728, EC 1.3.1.12). Catalysed by prephenate dehydrogenase: Caur_2517.
* alpha-D-Glucose 6-phosphate <=> D-Glucose 1-phosphate. D-Glucose 1-phosphate <=> alpha-D-Glucose 6-phosphate (R00959, EC 5.4.2.2). Catalysed by phosphomannomutase / phosphoglucomutase: Caur_1516.
* L-Arogenate <=> L-Phenylalanine. L-Arogenate <=> L-Phenylalanine + H2O + CO2 (R00691, EC 4.2.1.51). Catalysed by prephenate dehydratase: Caur_0167.
* L-Glutamate 5-semialdehyde <=> L-Glutamate. L-Glutamate 5-semialdehyde + NADP+ + H2O <=> L-Glutamate + NADPH + H+ (R13148, EC 1.2.1.88). Catalysed by 1-pyrroline-5-carboxylate dehydrogenase: Caur_1794.
* UDP-6-sulfoquinovose + 1,2-Diacyl-sn-glycerol <=> Sulfoquinovosyldiacylglycerol. UDP-6-sulfoquinovose + 1,2-Diacyl-sn-glycerol <=> Sulfoquinovosyldiacylglycerol + UDP (R06867). Catalysed by sulfoquinovosyltransferase: Caur_1522.
* Sphingosine 1-phosphate <=> Ethanolamine phosphate. Sphingosine 1-phosphate <=> Ethanolamine phosphate + Hexadecenal (R06516, EC 4.1.2.27). Catalysed by sphinganine-1-phosphate aldolase: Caur_2084.
* GDP-4-dehydro-6-deoxy-D-mannose <=> GDP-L-fucose. GDP-L-fucose + NADP+ <=> GDP-4-dehydro-6-deoxy-D-mannose + NADPH + H+ (R05692, EC 1.1.1.271). Catalysed by GDP-L-fucose synthase: Caur_2121.
* UDP-N-acetyl-alpha-D-glucosamine <=> UDP-N-acetyl-D-mannosamine (R00420, EC 5.1.3.14). Catalysed by UDP-N-acetylglucosamine 2-epimerase (non-hydrolysing): Caur_3777.
* Hexadecanoic acid <=> Palmitoyl-CoA. ATP + Hexadecanoic acid + CoA <=> AMP + Palmitoyl-CoA + Diphosphate (R01280, EC 6.2.1.3). Catalysed by long-chain-fatty-acid---CoA ligase: Caur_0673, Caur_1072, Caur_1085.
* Ubiquinone + NADH + H+ => Ubiquinol + NAD+. Ubiquinone + NADH + H+ + 4 H+ <=> Ubiquinol + NAD+ + 4 H+ (R11945, EC 7.1.1.2). Catalysed by NADH-quinone oxidoreductase subunit A: Caur_1987, Caur_2896; NADH-quinone oxidoreductase subunit B: Caur_1986, Caur_2897; NADH-quinone oxidoreductase subunit C: Caur_1985, Caur_2898; NADH-quinone oxidoreductase subunit D: Caur_1984, Caur_2899; NADH-quinone oxidoreductase subunit E: Caur_2900; NADH-quinone oxidoreductase subunit F: Caur_2901; NADH-quinone oxidoreductase subunit G: Caur_2902; NADH-quinone oxidoreductase subunit H: Caur_1982, Caur_2903; NADH-quinone oxidoreductase subunit I: Caur_1983, Caur_2904; NADH-quinone oxidoreductase subunit J: Caur_1981, Caur_2905; NADH-quinone oxidoreductase subunit K: Caur_1980, Caur_2906; NADH-quinone oxidoreductase subunit L: Caur_1979, Caur_2907; NADH-quinone oxidoreductase subunit M: Caur_1977, Caur_1978, Caur_2908, Caur_3599; NADH-quinone oxidoreductase subunit N: Caur_1976, Caur_2909; bidirectional [NiFe] hydrogenase diaphorase subunit: Caur_1184; bidirectional [NiFe] hydrogenase diaphorase subunit: Caur_1185; bidirectional [NiFe] hydrogenase diaphorase subunit: Caur_1186.
* D-Ribose 5-phosphate <=> 5-Phospho-alpha-D-ribose 1-diphosphate. ATP + D-Ribose 5-phosphate <=> AMP + 5-Phospho-alpha-D-ribose 1-diphosphate (R01049, EC 2.7.6.1). Catalysed by ribose-phosphate pyrophosphokinase: Caur_2197, Caur_3604.
* D-Ribose 5-phosphate + D-Glyceraldehyde 3-phosphate + L-Glutamine <=> Pyridoxal phosphate. D-Ribose 5-phosphate + D-Glyceraldehyde 3-phosphate + L-Glutamine <=> Pyridoxal phosphate + L-Glutamate + 3 H2O + Orthophosphate (R10089, EC 4.3.3.6). Catalysed by pyridoxal 5'-phosphate synthase pdxS subunit: Caur_2230; pyridoxal 5'-phosphate synthase pdxT subunit: Caur_2231.
* 2-Oxoadipate <=> Glutaryl-CoA. 2-Oxoadipate + CoA + NAD+ <=> Glutaryl-CoA + CO2 + NADH + H+ (R01933, EC 1.2.1.-). Catalysed by dihydrolipoyl dehydrogenase: Caur_2840; 2-oxoglutarate dehydrogenase E2 component (dihydrolipoamide succinyltransferase): Caur_3726.
* Malonyl-[acyl-carrier protein] + Hexadecanoyl-[acp] <=> 3-Oxostearoyl-[acp]. Hexadecanoyl-[acp] + Malonyl-[acyl-carrier protein] <=> 3-Oxostearoyl-[acp] + Acyl-carrier protein + CO2 (R07762, EC 2.3.1.179). Catalysed by 3-oxoacyl-[acyl-carrier-protein] synthase II: Caur_1116, Caur_1931.
* 3-Oxostearoyl-[acp] <=> (3R)-3-Hydroxyoctadecanoyl-[acyl-carrier protein]. 3-Oxostearoyl-[acp] + NADPH + H+ <=> (3R)-3-Hydroxyoctadecanoyl-[acyl-carrier protein] + NADP+ (R07763, EC 1.1.1.100). Catalysed by 3-oxoacyl-[acyl-carrier protein] reductase: Caur_2408, Caur_2409, Caur_3184, Caur_3262, Caur_3422, Caur_3773.
* (3R)-3-Hydroxyoctadecanoyl-[acyl-carrier protein] <=> (2E)-Octadecenoyl-[acp]. (3R)-3-Hydroxyoctadecanoyl-[acyl-carrier protein] <=> (2E)-Octadecenoyl-[acp] + H2O (R07764, EC 2.3.1.-, 4.2.1.-). Catalysed by 3-hydroxyacyl-[acyl-carrier-protein] dehydratase: Caur_1433.
* (2E)-Octadecenoyl-[acp] <=> Octadecanoyl-[acyl-carrier protein]. (2E)-Octadecenoyl-[acp] + NADH + H+ <=> Octadecanoyl-[acyl-carrier protein] + NAD+ (R07765, EC 1.3.1.9). Catalysed by enoyl-[acyl-carrier protein] reductase I: Caur_2911.
* Octanoic acid <=> [Lipoyl-carrier protein E2]-N6-octanoyl-L-lysine. ATP + Octanoic acid + Lipoyl-carrier protein E2 <=> [Lipoyl-carrier protein E2]-N6-octanoyl-L-lysine + AMP + Diphosphate (R12429, EC 6.3.1.20). Catalysed by lipoate---protein ligase: Caur_3882.
* Retinol <=> Retinal. Retinol + NAD+ <=> Retinal + NADH + H+ (R02124, EC 1.1.1.1). Catalysed by alcohol dehydrogenase: Caur_1113; alcohol dehydrogenase, propanol-preferring: Caur_1113, Caur_2281, Caur_2809.
* CoA <=> Acyl-carrier protein. CoA + Apo-[acyl-carrier protein] <=> Adenosine 3',5'-bisphosphate + Acyl-carrier protein (R01625, EC 2.7.8.7). Catalysed by holo-[acyl-carrier protein] synthase: Caur_0475.
* Acetoacetyl-CoA <=> Acetoacetate. ATP + Acetoacetate + CoA <=> AMP + Diphosphate + Acetoacetyl-CoA (R01357, EC 6.2.1.16). Catalysed by acetoacetyl-CoA synthetase: Caur_3394.
* (R)-3-Hydroxybutanoyl-CoA <=> Poly-beta-hydroxybutyrate. n (R)-3-Hydroxybutanoyl-CoA <=> Poly-beta-hydroxybutyrate + n CoA (R04254, EC 2.3.1.304). Catalysed by poly[(R)-3-hydroxyalkanoate] polymerase subunit PhaC: Caur_3263.
* 3-Oxopropanoate <=> beta-Alanine. beta-Alanine + 2-Oxoglutarate <=> 3-Oxopropanoate + L-Glutamate (R00908, EC 2.6.1.19). Catalysed by 4-aminobutyrate aminotransferase: Caur_1718; 4-aminobutyrate aminotransferase / (S)-3-amino-2-methylpropionate transaminase / 5-aminovalerate transaminase: Caur_3362.
* Propanoyl-CoA <=> 2-Methylacetoacetyl-CoA. Propanoyl-CoA + Acetyl-CoA <=> CoA + 2-Methylacetoacetyl-CoA (R00927, EC 2.3.1.16). Catalysed by acetyl-CoA acyltransferase: Caur_3220.
* Propanoyl-CoA <=> Enzyme N6-(S-propyldihydrolipoyl)lysine. Propanoyl-CoA + Enzyme N6-(dihydrolipoyl)lysine <=> CoA + Enzyme N6-(S-propyldihydrolipoyl)lysine (R10998, EC 2.3.1.168). Catalysed by 2-oxoisovalerate dehydrogenase E2 component (dihydrolipoyl transacylase): Caur_1691.
* 2,5-Dichloro-4-oxohex-2-enedioate <=> 2,5-Dichloro-carboxymethylenebut-2-en-4-olide. 2,5-Dichloro-carboxymethylenebut-2-en-4-olide + H2O <=> 2,5-Dichloro-4-oxohex-2-enedioate (R06835, EC 3.1.1.45). Catalysed by carboxymethylenebutenolidase: Caur_2628.
* L-Glutamate <=> L-Glutamine. L-Glutamine + H2O <=> L-Glutamate + Ammonia (R00256, EC 3.5.1.2, 6.3.5.5). Catalysed by carbamoyl-phosphate synthase large subunit: Caur_1772; carbamoyl-phosphate synthase small subunit: Caur_0865; phosphoribosylformylglycinamidine synthase subunit PurQ / glutaminase: Caur_0744.
* L-Glutamate <=> D-Glutamate (R00260, EC 5.1.1.3). Catalysed by glutamate racemase: Caur_0463.
* L-Glutamate <=> (S)-1-Pyrroline-5-carboxylate. (S)-1-Pyrroline-5-carboxylate + NAD+ + 2 H2O <=> L-Glutamate + NADH + H+ (R00707, EC 1.2.1.88). Catalysed by 1-pyrroline-5-carboxylate dehydrogenase: Caur_1794.
* 2-Oxoglutarate <=> L-Glutamate. L-Glutamate + NAD+ + H2O <=> 2-Oxoglutarate + Ammonia + NADH + H+ (R00243, EC 1.4.1.3). Catalysed by glutamate dehydrogenase (NAD(P)+): Caur_1698, Caur_2070.
* (4R)-4-Hydroxy-2-oxoglutarate <=> L-erythro-4-Hydroxyglutamate. L-erythro-4-Hydroxyglutamate + 2-Oxoglutarate <=> (4R)-4-Hydroxy-2-oxoglutarate + L-Glutamate (R05052, EC 2.6.1.1). Catalysed by aspartate aminotransferase: Caur_2355.
* L-erythro-4-Hydroxyglutamate <=> L-1-Pyrroline-3-hydroxy-5-carboxylate. L-1-Pyrroline-3-hydroxy-5-carboxylate + NAD+ + 2 H2O <=> L-erythro-4-Hydroxyglutamate + NADH + H+ (R04444, EC 1.2.1.88). Catalysed by 1-pyrroline-5-carboxylate dehydrogenase: Caur_1794.
* L-erythro-4-Hydroxyglutamate <=> L-1-Pyrroline-3-hydroxy-5-carboxylate. L-1-Pyrroline-3-hydroxy-5-carboxylate + NADP+ + 2 H2O <=> L-erythro-4-Hydroxyglutamate + NADPH + H+ (R04445, EC 1.2.1.88). Catalysed by 1-pyrroline-5-carboxylate dehydrogenase: Caur_1794.
* L-erythro-4-Hydroxyglutamate <=> L-4-Hydroxyglutamate semialdehyde. L-erythro-4-Hydroxyglutamate + NADH + H+ <=> L-4-Hydroxyglutamate semialdehyde + NAD+ + H2O (R05051, EC 1.2.1.88). Catalysed by 1-pyrroline-5-carboxylate dehydrogenase: Caur_1794.
* Glyoxylate <=> Glycolate. Glycolate + Acceptor <=> Glyoxylate + Reduced acceptor (R00476, EC 1.1.99.14). Catalysed by glycolate dehydrogenase FAD-linked subunit: Caur_1145, Caur_2132; glycolate dehydrogenase FAD-binding subunit: Caur_1144, Caur_2133; glycolate dehydrogenase iron-sulfur subunit: Caur_2135.
* Hydroxypyruvate <=> 2-Hydroxy-3-oxopropanoate (R01394, EC 5.3.1.22). Catalysed by hydroxypyruvate isomerase: Caur_0368, Caur_3641.
* Glycine <=> L-Threonine. L-Threonine <=> Glycine + Acetaldehyde (R00751, EC 4.1.2.48). Catalysed by threonine aldolase: Caur_2587.
* Acetate <=> Acetyl-CoA. ATP + Acetate + CoA <=> ADP + Acetyl-CoA + Orthophosphate (R00229, EC 6.2.1.13). Catalysed by acetate---CoA ligase (ADP-forming): Caur_3920.
* Acetate <=> Acetyl adenylate. ATP + Acetate <=> Diphosphate + Acetyl adenylate (R00316, EC 6.2.1.1). Catalysed by acetyl-CoA synthetase: Caur_0003.
* Acetyl adenylate <=> Acetyl-CoA. Acetyl adenylate + CoA <=> AMP + Acetyl-CoA (R00236, EC 6.2.1.1). Catalysed by acetyl-CoA synthetase: Caur_0003.
* Methylphosphonate <=> alpha-D-Ribose 1-methylphosphonate 5-triphosphate. ATP + Methylphosphonate <=> alpha-D-Ribose 1-methylphosphonate 5-triphosphate + Adenine (R10185, EC 2.7.8.37). Catalysed by alpha-D-ribose 1-methylphosphonate 5-triphosphate synthase subunit PhnL: Caur_2981; alpha-D-ribose 1-methylphosphonate 5-triphosphate synthase subunit PhnI: Caur_2984; alpha-D-ribose 1-methylphosphonate 5-triphosphate synthase subunit PhnH: Caur_2985; alpha-D-ribose 1-methylphosphonate 5-triphosphate synthase subunit PhnG: Caur_2986.
* alpha-D-Ribose 1-methylphosphonate 5-triphosphate <=> alpha-D-Ribose 1-methylphosphonate 5-phosphate. alpha-D-Ribose 1-methylphosphonate 5-triphosphate + H2O <=> alpha-D-Ribose 1-methylphosphonate 5-phosphate + Diphosphate (R10186, EC 3.6.1.63). Catalysed by alpha-D-ribose 1-methylphosphonate 5-triphosphate diphosphatase: Caur_2980.
* alpha-D-Ribose 1-methylphosphonate 5-phosphate <=> alpha-D-Ribose 1,2-cyclic phosphate 5-phosphate. alpha-D-Ribose 1-methylphosphonate 5-phosphate + S-Adenosyl-L-methionine + Reduced acceptor <=> alpha-D-Ribose 1,2-cyclic phosphate 5-phosphate + Methane + L-Methionine + 5'-Deoxyadenosine + Acceptor (R10204, EC 4.7.1.1). Catalysed by alpha-D-ribose 1-methylphosphonate 5-phosphate C-P lyase: Caur_2983.
* alpha-D-Ribose 1,2-cyclic phosphate 5-phosphate <=> D-Ribose 1,5-bisphosphate. alpha-D-Ribose 1,2-cyclic phosphate 5-phosphate + H2O <=> D-Ribose 1,5-bisphosphate (R10205, EC 3.1.4.55). Catalysed by phosphoribosyl 1,2-cyclic phosphate phosphodiesterase: Caur_1386.
* Pyruvate <=> (R)-Lactate. (R)-Lactate + 2 Ferricytochrome c <=> Pyruvate + 2 Ferrocytochrome c + 2 H+ (R00197, EC 1.1.2.4). Catalysed by D-lactate dehydrogenase (cytochrome): Caur_2134.
* Acetyl phosphate <=> Acetate. Acetyl phosphate + H2O <=> Acetate + Orthophosphate (R00317, EC 3.6.1.7). Catalysed by acylphosphatase: Caur_3593.
* Pyruvate <=> (S)-Lactate. (S)-Lactate + NAD+ <=> Pyruvate + NADH + H+ (R00703, EC 1.1.1.27). Catalysed by L-lactate dehydrogenase: Caur_1675.
* Pyruvate <=> L-Cysteine. L-Cysteine + H2O <=> Hydrogen sulfide + Pyruvate + Ammonia (R00782, EC 4.4.1.13). Catalysed by cysteine-S-conjugate beta-lyase: Caur_1646.
* L-Cystine <=> Thiocysteine. L-Cystine + H2O <=> Pyruvate + Ammonia + Thiocysteine (R02408, EC 4.4.1.13). Catalysed by cysteine-S-conjugate beta-lyase: Caur_1646.
* L-Cysteate <=> 3-Sulfopyruvate. L-Cysteate + 2-Oxoglutarate <=> 3-Sulfopyruvate + L-Glutamate (R02433, EC 2.6.1.1). Catalysed by aspartate aminotransferase: Caur_2355.
* D-Alanine <=> D-Alanyl-D-alanine. ATP + 2 D-Alanine <=> ADP + Orthophosphate + D-Alanyl-D-alanine (R01150, EC 6.3.2.4). Catalysed by D-alanine-D-alanine ligase: Caur_0751.
* Pyruvate <=> Mercaptopyruvate. Mercaptopyruvate + Thioredoxin <=> Hydrogen sulfide + Pyruvate + Thioredoxin disulfide (R03105, EC 2.8.1.2). Catalysed by thiosulfate/3-mercaptopyruvate sulfurtransferase: Caur_3487.
* 3-Sulfinylpyruvate <=> 3-Sulfino-L-alanine. 3-Sulfino-L-alanine + 2-Oxoglutarate <=> 3-Sulfinylpyruvate + L-Glutamate (R02619, EC 2.6.1.1). Catalysed by aspartate aminotransferase: Caur_2355.
* L-Cysteine + [Enzyme]-cysteine <=> [Enzyme]-S-sulfanylcysteine. [Enzyme]-cysteine + L-Cysteine <=> [Enzyme]-S-sulfanylcysteine + L-Alanine (R07460, EC 2.8.1.7). Catalysed by cysteine desulfurase: Caur_1449.
* Mercaptopyruvate <=> L-Cysteine. L-Cysteine + 2-Oxoglutarate <=> Mercaptopyruvate + Glutamate (R00896, EC 2.6.1.1). Catalysed by aspartate aminotransferase: Caur_2355.
* Phosphoenolpyruvate <=> Pyruvate. Nucleoside triphosphate + Pyruvate <=> NDP + Phosphoenolpyruvate (R02320, EC 2.7.1.40). Catalysed by pyruvate kinase: Caur_3128.
* Phosphoenolpyruvate <=> Enolpyruvoyl-2-diphospho-5'-guanosine. Phosphoenolpyruvate + GTP <=> Enolpyruvoyl-2-diphospho-5'-guanosine + Diphosphate (R12646, EC 2.7.7.105). Catalysed by 2-phospho-L-lactate/phosphoenolpyruvate guanylyltransferase: Caur_0203.
* Enolpyruvoyl-2-diphospho-5'-guanosine <=> Dehydro coenzyme F420-0. Enolpyruvoyl-2-diphospho-5'-guanosine + 7,8-Didemethyl-8-hydroxy-5-deazariboflavin <=> GMP + Dehydro coenzyme F420-0 (R12648, EC 2.7.8.28). Catalysed by LPPG:FO 2-phospho-L-lactate transferase: Caur_0204.
* Oxaloacetate <=> L-Aspartate. L-Aspartate + H2O + Oxygen <=> Oxaloacetate + Ammonia + Hydrogen peroxide (R00357, EC 1.4.3.16). Catalysed by L-aspartate oxidase: Caur_1401.
* Oxaloacetate <=> Pyruvate. Oxaloacetate + 2 Sodium cation <=> Pyruvate + CO2 + 2 Sodium cation (R12212, EC 7.2.4.2). Catalysed by carboxybiotin decarboxylase: Caur_3052, Caur_3432.
* Glyoxylate <=> Glycolate. Glycolate + NAD+ <=> Glyoxylate + NADH + H+ (R00717, EC 1.1.1.26). Catalysed by glyoxylate reductase: Caur_0825.
* 2-Oxoglutarate <=> Succinyl-CoA. 2-Oxoglutarate + CoA + NAD+ <=> Succinyl-CoA + CO2 + NADH + H+ (R08549, EC 1.2.1.105). Catalysed by 2-oxoglutarate dehydrogenase E1 component: Caur_3727; dihydrolipoyl dehydrogenase: Caur_2840; 2-oxoglutarate dehydrogenase E2 component (dihydrolipoamide succinyltransferase): Caur_3726.
* D-Glutamate <=> D-Glutamine. D-Glutamine + H2O <=> D-Glutamate + Ammonia (R01579, EC 3.5.1.2). Catalysed by phosphoribosylformylglycinamidine synthase subunit PurQ / glutaminase: Caur_0744.
* (3S)-Citramalyl-CoA <=> (S)-2-Methylmalate. Succinyl-CoA + (S)-2-Methylmalate <=> Succinate + (3S)-Citramalyl-CoA (R03154, EC 2.8.3.22). Catalysed by succinyl-CoA:(S)-malate CoA-transferase subunit A: Caur_0179; succinyl-CoA:(S)-malate CoA-transferase subunit B: Caur_0178.
* 5'-Methylthioadenosine <=> 5'-S-Methyl-5'-thioinosine. 5'-Methylthioadenosine + H2O <=> 5'-S-Methyl-5'-thioinosine + Ammonia (R09660, EC 3.5.4.31). Catalysed by 5-methylthioadenosine/S-adenosylhomocysteine deaminase: Caur_1848, Caur_1903.
* Succinate semialdehyde <=> 2,4-Dihydroxyhept-2-enedioate. Succinate semialdehyde + Pyruvate <=> 2,4-Dihydroxyhept-2-enedioate (R01647, EC 4.1.2.52). Catalysed by 4-hydroxy-2-oxoheptanedioate aldolase: Caur_1569.
* 2-Hydroxy-2,4-pentadienoate <=> 2-Hydroxy-6-oxoocta-2,4,7-trienoate. 2-Hydroxy-6-oxoocta-2,4,7-trienoate + H2O <=> 2-Hydroxy-2,4-pentadienoate + Acrylic acid (R05362, EC 3.7.1.9). Catalysed by 2-hydroxymuconate-semialdehyde hydrolase: Caur_1353.
* 2-Hydroxy-6-oxoocta-2,4,7-trienoate <=> 3-Vinylcatechol. 3-Vinylcatechol + Oxygen <=> 2-Hydroxy-6-oxoocta-2,4,7-trienoate (R05404, EC 1.13.11.2). Catalysed by catechol 2,3-dioxygenase: Caur_2791.
* 2-Methylpropanoyl-CoA <=> 2-Methylprop-2-enoyl-CoA. 2-Methylpropanoyl-CoA + Acceptor <=> 2-Methylprop-2-enoyl-CoA + Reduced acceptor (R02661, EC 1.3.8.1). Catalysed by butyryl-CoA dehydrogenase: Caur_3163.
* 2-Methylprop-2-enoyl-CoA <=> (S)-3-Hydroxyisobutyryl-CoA. 2-Methylprop-2-enoyl-CoA + H2O <=> (S)-3-Hydroxyisobutyryl-CoA (R04224, EC 4.2.1.17). Catalysed by enoyl-CoA hydratase: Caur_0101.
* (S)-Methylmalonate semialdehyde <=> L-3-Aminoisobutanoate. L-3-Aminoisobutanoate + 2-Oxoglutarate <=> (S)-Methylmalonate semialdehyde + L-Glutamate (R04188, EC 2.6.1.22). Catalysed by 4-aminobutyrate aminotransferase / (S)-3-amino-2-methylpropionate transaminase / 5-aminovalerate transaminase: Caur_3362.
* 2-Methylpropanoyl-CoA <=> [Dihydrolipoyllysine-residue (2-methylpropanoyl)transferase] S-(2-methylpropanoyl)dihydrolipoyllysine. 2-Methylpropanoyl-CoA + Enzyme N6-(dihydrolipoyl)lysine <=> CoA + [Dihydrolipoyllysine-residue (2-methylpropanoyl)transferase] S-(2-methylpropanoyl)dihydrolipoyllysine (R02662, EC 2.3.1.168). Catalysed by 2-oxoisovalerate dehydrogenase E2 component (dihydrolipoyl transacylase): Caur_1691.
* Phenylpyruvate <=> 2-Hydroxyphenylacetate. Phenylpyruvate + Oxygen <=> 2-Hydroxyphenylacetate + CO2 (R01372, EC 1.13.11.27). Catalysed by 4-hydroxyphenylpyruvate dioxygenase: Caur_0806.
* 2-Phenylacetamide <=> Phenylacetic acid. 2-Phenylacetamide + H2O <=> Phenylacetic acid + Ammonia (R02540, EC 3.5.1.4). Catalysed by amidase: Caur_0592, Caur_1600.
* L-Phenylalanine <=> Phenethylamine. L-Phenylalanine <=> Phenethylamine + CO2 (R00699, EC 4.1.1.28). Catalysed by aromatic-L-amino-acid/L-tryptophan decarboxylase: Caur_2842.
* L-Phenylalanine <=> L-Tyrosine. Tetrahydrobiopterin + L-Phenylalanine + Oxygen <=> Dihydrobiopterin + L-Tyrosine + H2O (R01795, EC 1.14.16.1). Catalysed by phenylalanine-4-hydroxylase: Caur_2799.
* 4-Hydroxyphenylacetate <=> 3,4-Dihydroxyphenylacetate. 4-Hydroxyphenylacetate + Oxygen + NADH + H+ <=> 3,4-Dihydroxyphenylacetate + NAD+ + H2O (R02698, EC 1.14.14.9). Catalysed by 4-hydroxyphenylacetate 3-monooxygenase: Caur_1347.
* Mandelonitrile <=> Prunasin. Prunasin + H2O <=> Mandelonitrile + D-Glucose (R02558, EC 3.2.1.21). Catalysed by beta-glucosidase: Caur_0379, Caur_1073, Caur_1075, Caur_3869; beta-glucosidase: Caur_0360, Caur_1548.
* Prunasin <=> Amygdalin. Prunasin + D-Glucose <=> Amygdalin + H2O (R02985, EC 3.2.1.21). Catalysed by beta-glucosidase: Caur_0379, Caur_1073, Caur_1075, Caur_3869; beta-glucosidase: Caur_0360, Caur_1548.
* Isoquercitrin <=> Rutin. Rutin + H2O <=> Isoquercitrin + beta-L-Rhamnose (R13063, EC 3.2.1.40). Catalysed by alpha-L-rhamnosidase: Caur_0361.
* Quercetin <=> Isoquercitrin. Isoquercitrin + H2O <=> Quercetin + beta-D-Glucose (R13065, EC 3.2.1.21). Catalysed by beta-glucosidase: Caur_0379, Caur_1073, Caur_1075, Caur_3869; beta-glucosidase: Caur_0360, Caur_1548.
* Ferulate <=> Feruloyl-CoA. Ferulate + CoA + ATP <=> Feruloyl-CoA + Products of ATP breakdown (R05744, EC 6.2.1.34). Catalysed by trans-feruloyl-CoA synthase: Caur_3628.
* Itaconate <=> Itaconyl-CoA. ATP + Itaconate + CoA <=> ADP + Orthophosphate + Itaconyl-CoA (R02404, EC 6.2.1.5). Catalysed by succinyl-CoA synthetase alpha subunit: Caur_0702; succinyl-CoA synthetase beta subunit: Caur_1121.
* D-Fructose 6-phosphate <=> D-Fructose 1,6-bisphosphate. Diphosphate + D-Fructose 6-phosphate <=> Orthophosphate + D-Fructose 1,6-bisphosphate (R00764, EC 2.7.1.90). Catalysed by ATP-dependent phosphofructokinase / diphosphate-dependent phosphofructokinase: Caur_0258.
* GTP <=> Guanosine 3'-diphosphate 5'-triphosphate. ATP + GTP <=> AMP + Guanosine 3'-diphosphate 5'-triphosphate (R00429, EC 2.7.6.5). Catalysed by GTP diphosphokinase / guanosine-3',5'-bis(diphosphate) 3'-diphosphatase: Caur_1440.
* Guanosine 3'-diphosphate 5'-triphosphate <=> Guanosine 3',5'-bis(diphosphate). Guanosine 3'-diphosphate 5'-triphosphate + H2O <=> Guanosine 3',5'-bis(diphosphate) + Orthophosphate (R03409, EC 3.6.1.11, 3.6.1.40). Catalysed by exopolyphosphatase / guanosine-5'-triphosphate,3'-diphosphate pyrophosphatase: Caur_3425.
* Guanosine 3',5'-bis(diphosphate) <=> GDP. Guanosine 3',5'-bis(diphosphate) + H2O <=> GDP + Diphosphate (R00336, EC 3.1.7.2). Catalysed by GTP diphosphokinase / guanosine-3',5'-bis(diphosphate) 3'-diphosphatase: Caur_1440.
* GDP <=> GTP. GTP + Pyruvate <=> GDP + Phosphoenolpyruvate (R00430, EC 2.7.1.40). Catalysed by pyruvate kinase: Caur_3128.
* Guanine <=> GMP. GMP + Diphosphate <=> Guanine + 5-Phospho-alpha-D-ribose 1-diphosphate (R01229, EC 2.4.2.22, 2.4.2.8). Catalysed by hypoxanthine phosphoribosyltransferase: Caur_2039; xanthine phosphoribosyltransferase: Caur_1419.
* Xanthine <=> Xanthosine 5'-phosphate. Xanthosine 5'-phosphate + Diphosphate <=> Xanthine + 5-Phospho-alpha-D-ribose 1-diphosphate (R02142, EC 2.4.2.22, 2.4.2.8). Catalysed by hypoxanthine phosphoribosyltransferase: Caur_2039; xanthine phosphoribosyltransferase: Caur_1419.
* Xanthosine 5'-phosphate <=> Xanthosine. Xanthosine 5'-phosphate + H2O <=> Xanthosine + Orthophosphate (R02719, EC 3.1.3.5). Catalysed by 5'/3'-nucleotidase: Caur_2681, Caur_3807; 5'-nucleotidase / UDP-sugar diphosphatase: Caur_3261.
* Xanthosine <=> Xanthine. Xanthosine + Orthophosphate <=> Xanthine + alpha-D-Ribose 1-phosphate (R02297, EC 2.4.2.1). Catalysed by purine-nucleoside phosphorylase: Caur_2926.
* dGTP <=> dGMP. dGTP + H2O <=> dGMP + Diphosphate (R01855, EC 3.6.1.-). Catalysed by XTP/dITP diphosphohydrolase: Caur_0490.
* dGTP <=> Deoxyguanosine. dGTP + H2O <=> Deoxyguanosine + Triphosphate (R01856, EC 3.1.5.1). Catalysed by dGTPase: Caur_2915.
* Deoxyguanosine <=> dGMP. dGMP + H2O <=> Deoxyguanosine + Orthophosphate (R01968, EC 3.1.3.5). Catalysed by 5'/3'-nucleotidase: Caur_2681, Caur_3807; 5'-nucleotidase / UDP-sugar diphosphatase: Caur_3261.
* Deoxyguanosine <=> Guanine. Deoxyguanosine + Orthophosphate <=> Guanine + 2-Deoxy-D-ribose 1-phosphate (R01969, EC 2.4.2.1). Catalysed by purine-nucleoside phosphorylase: Caur_2926.
* Folinic acid <=> 5,10-Methenyltetrahydrofolate. ATP + Folinic acid + H+ <=> ADP + Orthophosphate + 5,10-Methenyltetrahydrofolate (R02301, EC 6.3.3.2). Catalysed by 5-formyltetrahydrofolate cyclo-ligase: Caur_2482.
* Tetrahydrofolate <=> 10-Formyltetrahydrofolate. L-Methionyl-tRNA + 10-Formyltetrahydrofolate <=> Tetrahydrofolate + N-Formylmethionyl-tRNA (R03940, EC 2.1.2.9). Catalysed by methionyl-tRNA formyltransferase: Caur_0033.
* Tetrahydrofolate <=> 5,10-Methenyltetrahydrofolate. 5'-Phosphoribosylglycinamide + 5,10-Methenyltetrahydrofolate + H2O <=> 5'-Phosphoribosyl-N-formylglycinamide + Tetrahydrofolate (R04326, EC 2.1.2.2). Catalysed by phosphoribosylglycinamide formyltransferase 1: Caur_0630.
* L-Methionine <=> Methanethiol. O-Acetyl-L-homoserine + Methanethiol <=> L-Methionine + Acetate (R00651, EC 2.5.1.49). Catalysed by O-acetylhomoserine (thiol)-lyase: Caur_3471.
* Methanethiol <=> Hydrogen sulfide. Methanethiol + Oxygen + H2O <=> Hydrogen sulfide + Formaldehyde + Hydrogen peroxide (R01851, EC 1.8.3.4). Catalysed by methanethiol oxidase: Caur_0737.
* Thiosulfate <=> Sulfite. Thiosulfate + Cyanide ion <=> Sulfite + Thiocyanate (R01931, EC 2.8.1.1). Catalysed by thiosulfate/3-mercaptopyruvate sulfurtransferase: Caur_3487.
* Adenylyl sulfate <=> P1,P4-Bis(5'-adenosyl)tetraphosphate. Adenylyl sulfate + ATP <=> Sulfate + P1,P4-Bis(5'-adenosyl)tetraphosphate (R01618, EC 2.7.7.53). Catalysed by ATP adenylyltransferase: Caur_0728.
* AMP <=> Adenosine. ATP + Adenosine <=> ADP + AMP (R00185, EC 2.7.1.20). Catalysed by adenosine kinase: Caur_3023.
* Adenosine <=> Adenine. Adenosine + Orthophosphate <=> Adenine + alpha-D-Ribose 1-phosphate (R01561, EC 2.4.2.1). Catalysed by purine-nucleoside phosphorylase: Caur_2926.
* AMP <=> Adenine. AMP + Diphosphate <=> Adenine + 5-Phospho-alpha-D-ribose 1-diphosphate (R00190, EC 2.4.2.7). Catalysed by adenine phosphoribosyltransferase: Caur_0273.
* P1,P4-Bis(5'-adenosyl)tetraphosphate <=> ADP. ADP + ATP <=> Orthophosphate + P1,P4-Bis(5'-adenosyl)tetraphosphate (R00126, EC 2.7.7.53). Catalysed by ATP adenylyltransferase: Caur_0728.
* dATP <=> dADP. dATP + Pyruvate <=> dADP + Phosphoenolpyruvate (R01138, EC 2.7.1.40). Catalysed by pyruvate kinase: Caur_3128.
* dADP <=> dAMP. ATP + dAMP <=> ADP + dADP (R01547, EC 2.7.4.3). Catalysed by adenylate kinase: Caur_2390, Caur_2957.
* dAMP <=> Deoxyadenosine. dAMP + H2O <=> Deoxyadenosine + Orthophosphate (R02088, EC 3.1.3.5). Catalysed by 5'/3'-nucleotidase: Caur_2681, Caur_3807; 5'-nucleotidase / UDP-sugar diphosphatase: Caur_3261.
* Deoxyadenosine <=> Deoxyinosine. Deoxyadenosine + H2O <=> Deoxyinosine + Ammonia (R02556, EC 3.5.4.4). Catalysed by adenosine deaminase: Caur_0504, Caur_3337.
* Deoxyadenosine <=> Adenine. Deoxyadenosine + Orthophosphate <=> Adenine + 2-Deoxy-D-ribose 1-phosphate (R02557, EC 2.4.2.1). Catalysed by purine-nucleoside phosphorylase: Caur_2926.
* Hydrogen sulfide <=> Sulfur. Hydrogen sulfide + NAD+ <=> Sulfur + NADH + H+ (R10419, EC 1.8.1.18). Catalysed by CoA-dependent NAD(P)H sulfur oxidoreductase: Caur_3584.
* Hydrogen sulfide <=> Sulfur. Hydrogen sulfide + NADP+ <=> Sulfur + NADPH + H+ (R10438, EC 1.8.1.18). Catalysed by CoA-dependent NAD(P)H sulfur oxidoreductase: Caur_3584.
* L-Methionine <=> Methanethiol. L-Methionine + H2O <=> Methanethiol + Ammonia + 2-Oxobutanoate (R00654, EC 4.4.1.11). Catalysed by methionine-gamma-lyase: Caur_3273.
* Cob(I)yrinate a,c diamide <=> Adenosyl cobyrinate a,c diamide. Cob(I)yrinate a,c diamide + ATP <=> Adenosyl cobyrinate a,c diamide + Triphosphate (R05220, EC 2.5.1.17). Catalysed by cob(I)alamin adenosyltransferase: Caur_3462; cob(I)alamin adenosyltransferase: Caur_2580.
* Phytyl diphosphate <=> Geranylgeranyl diphosphate. Geranylgeranyl diphosphate + 3 H+ + 3 NADPH <=> Phytyl diphosphate + 3 NADP+ (R02063, EC 1.3.1.83). Catalysed by geranylgeranyl diphosphate/geranylgeranyl-bacteriochlorophyllide a reductase: Caur_2087.
* 1-(5'-Phosphoribosyl)-5-amino-4-imidazolecarboxamide <=> 5-Amino-4-imidazolecarboxyamide. 1-(5'-Phosphoribosyl)-5-amino-4-imidazolecarboxamide + Diphosphate <=> 5-Amino-4-imidazolecarboxyamide + 5-Phospho-alpha-D-ribose 1-diphosphate (R04378, EC 2.4.2.7). Catalysed by adenine phosphoribosyltransferase: Caur_0273.
* Hypoxanthine <=> Deoxyinosine. Deoxyinosine + Orthophosphate <=> Hypoxanthine + 2-Deoxy-D-ribose 1-phosphate (R02748, EC 2.4.2.1). Catalysed by purine-nucleoside phosphorylase: Caur_2926.
* IMP <=> Hypoxanthine. IMP + Diphosphate <=> Hypoxanthine + 5-Phospho-alpha-D-ribose 1-diphosphate (R01132, EC 2.4.2.8). Catalysed by hypoxanthine phosphoribosyltransferase: Caur_2039.
* Dimethylallyl diphosphate <=> tRNA containing 6-isopentenyladenosine. Dimethylallyl diphosphate + tRNA adenine <=> Diphosphate + tRNA containing 6-isopentenyladenosine (R01122, EC 2.5.1.75). Catalysed by tRNA dimethylallyltransferase: Caur_0351.
* 3-Methyl-2-oxobutanoic acid <=> [Dihydrolipoyllysine-residue (2-methylpropanoyl)transferase] S-(2-methylpropanoyl)dihydrolipoyllysine. 3-Methyl-2-oxobutanoic acid + Enzyme N6-(lipoyl)lysine <=> [Dihydrolipoyllysine-residue (2-methylpropanoyl)transferase] S-(2-methylpropanoyl)dihydrolipoyllysine + CO2 (R01701, EC 1.2.4.4). Catalysed by 2-oxoisovalerate dehydrogenase E1 component subunit alpha: Caur_1693; 2-oxoisovalerate dehydrogenase E1 component subunit beta: Caur_1692.
* 2-Oxobutanoate <=> 2-(alpha-Hydroxypropyl)thiamine diphosphate. 2-Oxobutanoate + Thiamin diphosphate <=> 2-(alpha-Hydroxypropyl)thiamine diphosphate + CO2 (R10996, EC 1.2.4.4). Catalysed by 2-oxoisovalerate dehydrogenase E1 component subunit alpha: Caur_1693; 2-oxoisovalerate dehydrogenase E1 component subunit beta: Caur_1692.
